A KEGG organism pathway
Organism: Agrobacterium sp. RAC06 (Prokaryotes > Bacteria > Alphaproteobacteria > Agrobacterium)
Projected from a reference pathway through KEGG orthologs, so not all of it need apply to this organism.

## Reaction sequence 1
1. IMP => Xanthosine 5'-phosphate. IMP + NAD+ + H2O <=> Xanthosine 5'-phosphate + NADH + H+ (R01130, EC 1.1.1.205). Catalysed by IMP dehydrogenase: guaB (BSY240_1873).
2. Xanthosine 5'-phosphate => GMP. ATP + Xanthosine 5'-phosphate + Ammonia <=> AMP + Diphosphate + GMP (R01230, EC 6.3.5.2). Catalysed by GMP synthase (glutamine-hydrolysing): guaA (BSY240_2498), BSY240_3097. Alternatively: ATP + Xanthosine 5'-phosphate + L-Glutamine + H2O <=> AMP + Diphosphate + GMP + L-Glutamate (R01231, EC 6.3.5.2). Catalysed by GMP synthase (glutamine-hydrolysing): guaA, BSY240_3097.
3. GMP <=> GDP. ATP + GMP <=> ADP + GDP (R00332, EC 2.7.4.8). Catalysed by guanylate kinase: gmk (BSY240_1230).
4. GDP <=> GTP. ATP + GDP <=> ADP + GTP (R00330, EC 2.7.4.6). Catalysed by nucleoside-diphosphate kinase: BSY240_1210.

## Reaction sequence 2
1. UMP <=> UDP. ATP + UMP <=> ADP + UDP (R00158, EC 2.7.4.22). Catalysed by uridylate kinase: pyrH (BSY240_750).
2. UDP <=> UTP. ATP + UDP <=> ADP + UTP (R00156, EC 2.7.4.6). Catalysed by nucleoside-diphosphate kinase: BSY240_1210.
3. UTP => CTP. ATP + UTP + Ammonia <=> ADP + Orthophosphate + CTP (R00571, EC 6.3.4.2). Catalysed by CTP synthase: pyrG (BSY240_708). Alternatively: ATP + UTP + L-Glutamine + H2O <=> ADP + Orthophosphate + CTP + L-Glutamate (R00573, EC 6.3.4.2). Catalysed by CTP synthase: pyrG.
4. CTP <=> CDP. ATP + CDP <=> ADP + CTP (R00570, EC 2.7.4.6). Catalysed by nucleoside-diphosphate kinase: BSY240_1210.

## Reaction sequence 3 (genes listed for only part of it)
1. AMP => IMP. Reaction R00181. No gene is listed for this step.
2. IMP => Inosine. IMP + H2O <=> Inosine + Orthophosphate (R01126, EC 3.1.3.5). Catalysed by 5'/3'-nucleotidase: surE (BSY240_867); 5'-nucleotidase / UDP-sugar diphosphatase: BSY240_3981.
3. From the substrate of step 1: AMP => Adenosine. AMP + H2O <=> Adenosine + Orthophosphate (R00183, EC 3.1.3.5). Catalysed by 5'/3'-nucleotidase: surE; 5'-nucleotidase / UDP-sugar diphosphatase: BSY240_3981.
4. Adenosine => Inosine. Adenosine + H2O <=> Inosine + Ammonia (R01560, EC 3.5.4.4). Catalysed by adenosine deaminase: add (BSY240_2627); purine-nucleoside/S-methyl-5'-thioadenosine phosphorylase / adenosine deaminase: BSY240_4376.
5. Inosine <=> Hypoxanthine. Inosine + Orthophosphate <=> Hypoxanthine + alpha-D-Ribose 1-phosphate (R01863, EC 2.4.2.1). Catalysed by purine-nucleoside phosphorylase: BSY240_2622; purine-nucleoside/S-methyl-5'-thioadenosine phosphorylase / adenosine deaminase: BSY240_4376.
6. Hypoxanthine => Xanthine. Hypoxanthine + NAD+ + H2O <=> Xanthine + NADH + H+ (R01768, EC 1.17.1.4). Catalysed by xanthine dehydrogenase YagR molybdenum-binding subunit: BSY240_3330; xanthine dehydrogenase YagS FAD-binding subunit: BSY240_3329; xanthine dehydrogenase small subunit: xdhA (BSY240_4227); xanthine dehydrogenase large subunit: xdhB (BSY240_4226); xanthine dehydrogenase YagT iron-sulfur-binding subunit: BSY240_3328.
7. Xanthine => Urate. Xanthine + NAD+ + H2O <=> Urate + NADH + H+ (R02103, EC 1.17.1.4). Catalysed by xanthine dehydrogenase YagR molybdenum-binding subunit: BSY240_3330; xanthine dehydrogenase YagS FAD-binding subunit: BSY240_3329; xanthine dehydrogenase small subunit: xdhA; xanthine dehydrogenase large subunit: xdhB; xanthine dehydrogenase YagT iron-sulfur-binding subunit: BSY240_3328.

## Reaction sequence 4
1. IMP => N6-(1,2-Dicarboxyethyl)-AMP. GTP + IMP + L-Aspartate <=> GDP + Orthophosphate + N6-(1,2-Dicarboxyethyl)-AMP (R01135, EC 6.3.4.4). Catalysed by adenylosuccinate synthase: purA (BSY240_4098).
2. N6-(1,2-Dicarboxyethyl)-AMP => AMP. N6-(1,2-Dicarboxyethyl)-AMP <=> Fumarate + AMP (R01083, EC 4.3.2.2). Catalysed by adenylosuccinate lyase: purB (BSY240_417).
3. AMP <=> ADP. ATP + AMP <=> 2 ADP (R00127, EC 2.7.4.3). Catalysed by adenylate kinase: BSY240_968.
4. ADP <=> ATP. ATP + NDP <=> ADP + Nucleoside triphosphate (R00331, EC 2.7.4.6). Catalysed by nucleoside-diphosphate kinase: BSY240_1210.

## Reaction sequence 5
1. GMP => Guanosine. GMP + H2O <=> Guanosine + Orthophosphate (R01227, EC 3.1.3.5). Catalysed by 5'/3'-nucleotidase: surE; 5'-nucleotidase / UDP-sugar diphosphatase: BSY240_3981.
2. Guanosine <=> Guanine. Guanosine + Orthophosphate <=> Guanine + alpha-D-Ribose 1-phosphate (R02147, EC 2.4.2.1). Catalysed by purine-nucleoside phosphorylase: BSY240_2622; purine-nucleoside/S-methyl-5'-thioadenosine phosphorylase / adenosine deaminase: BSY240_4376.
3. Guanine => Xanthine. Guanine + H2O <=> Xanthine + Ammonia (R01676, EC 3.5.4.3). Catalysed by guanine deaminase: guaD (BSY240_4221).
4. Xanthine => Urate. Reaction R02103 (BSY240_3330, BSY240_3329, xdhA, xdhB, BSY240_3328), as in step 7 of reaction sequence 3.

## Reaction sequence 6
1. ADP => dADP. dADP + Thioredoxin disulfide + H2O <=> Thioredoxin + ADP (R02017, EC 1.17.4.1). Catalysed by ribonucleoside-diphosphate reductase alpha chain: BSY240_935.
2. dADP <=> dATP. ATP + dADP <=> ADP + dATP (R01137, EC 2.7.4.6). Catalysed by nucleoside-diphosphate kinase: BSY240_1210.
3. New starting compound: GDP => dGDP. dGDP + Thioredoxin disulfide + H2O <=> GDP + Thioredoxin (R02019, EC 1.17.4.1). Catalysed by ribonucleoside-diphosphate reductase alpha chain: BSY240_935.
4. dGDP <=> dGTP. ATP + dGDP <=> ADP + dGTP (R01857, EC 2.7.4.6). Catalysed by nucleoside-diphosphate kinase: BSY240_1210.
5. New starting compound: CDP => dCDP. dCDP + Thioredoxin disulfide + H2O <=> Thioredoxin + CDP (R02024, EC 1.17.4.1). Catalysed by ribonucleoside-diphosphate reductase alpha chain: BSY240_935.
6. dCDP <=> dCTP. ATP + dCDP <=> ADP + dCTP (R02326, EC 2.7.4.6). Catalysed by nucleoside-diphosphate kinase: BSY240_1210.
7. New starting compound: UDP <=> dUDP. dUDP + Thioredoxin disulfide + H2O <=> Thioredoxin + UDP (R02018, EC 1.17.4.1). Catalysed by ribonucleoside-diphosphate reductase alpha chain: BSY240_935.
8. dUDP <=> dUTP. ATP + dUDP <=> ADP + dUTP (R02331, EC 2.7.4.6). Catalysed by nucleoside-diphosphate kinase: BSY240_1210.

## Reaction sequence 7
1. UDP <=> dUDP. Reaction R02018 (BSY240_935), as in step 7 of reaction sequence 6.
2. dUDP <=> dUTP. Reaction R02331 (BSY240_1210), as in step 8 of reaction sequence 6.
3. dUTP => dUMP. dUTP + H2O <=> dUMP + Diphosphate (R02100, EC 3.6.1.23). Catalysed by dUTP diphosphatase: dut (BSY240_2462).
4. dUMP => dTMP. dUMP + 5,10-Methylenetetrahydrofolate <=> Dihydrofolate + dTMP (R02101, EC 2.1.1.45). Catalysed by thymidylate synthase: thyA (BSY240_250).
5. dTMP => dTDP. ATP + dTMP <=> ADP + dTDP (R02094, EC 2.7.4.9). Catalysed by dTMP kinase: tmk (BSY240_632).
6. dTDP <=> dTTP. ATP + dTDP <=> ADP + dTTP (R02093, EC 2.7.4.6). Catalysed by nucleoside-diphosphate kinase: BSY240_1210.

## Further reactions
- AMP => Adenine. AMP + H2O <=> Adenine + D-Ribose 5-phosphate (R00182, EC 3.2.2.4). Catalysed by AMP nucleosidase: amn (BSY240_1327).
- Adenine <=> AMP. AMP + Diphosphate <=> Adenine + 5-Phospho-alpha-D-ribose 1-diphosphate (R00190, EC 2.4.2.7). Catalysed by adenine phosphoribosyltransferase: apt (BSY240_4348).
- Adenine => Hypoxanthine. Adenine + H2O <=> Hypoxanthine + Ammonia (R01244, EC 3.5.4.2). Catalysed by adenine deaminase: ade (BSY240_4243).
- Hypoxanthine => IMP. IMP + Diphosphate <=> Hypoxanthine + 5-Phospho-alpha-D-ribose 1-diphosphate (R01132, EC 2.4.2.8). Catalysed by hypoxanthine phosphoribosyltransferase: hpt (BSY240_3207).
- dGTP => Deoxyguanosine. dGTP + H2O <=> Deoxyguanosine + Triphosphate (R01856, EC 3.1.5.1). Catalysed by dGTPase: dgt (BSY240_879).
- dGMP => Deoxyguanosine. dGMP + H2O <=> Deoxyguanosine + Orthophosphate (R01968, EC 3.1.3.5, 3.1.3.89). Catalysed by 5'/3'-nucleotidase: surE; 5'-nucleotidase: BSY240_1279; 5'-nucleotidase / UDP-sugar diphosphatase: BSY240_3981.
- Deoxyguanosine <=> Guanine. Deoxyguanosine + Orthophosphate <=> Guanine + 2-Deoxy-D-ribose 1-phosphate (R01969, EC 2.4.2.1). Catalysed by purine-nucleoside phosphorylase: BSY240_2622.
- Guanine => GMP. GMP + Diphosphate <=> Guanine + 5-Phospho-alpha-D-ribose 1-diphosphate (R01229, EC 2.4.2.22, 2.4.2.8). Catalysed by hypoxanthine phosphoribosyltransferase: hpt; xanthine phosphoribosyltransferase: BSY240_926.
- dGMP <=> dGDP. ATP + dGMP <=> ADP + dGDP (R02090, EC 2.7.4.8). Catalysed by guanylate kinase: gmk.
- Cytosine => Uracil. Cytosine + H2O <=> Uracil + Ammonia (R00974, EC 3.5.4.1). Catalysed by cytosine/creatinine deaminase: BSY240_16, BSY240_3358, BSY240_4461.
- Uracil => UMP. UMP + Diphosphate <=> Uracil + 5-Phospho-alpha-D-ribose 1-diphosphate (R00966, EC 2.4.2.9). Catalysed by uracil phosphoribosyltransferase: upp (BSY240_2626).
- UMP => Uridine. UMP + H2O <=> Uridine + Orthophosphate (R00963, EC 3.1.3.5). Catalysed by 5'/3'-nucleotidase: surE; 5'-nucleotidase / UDP-sugar diphosphatase: BSY240_3981.
- CMP => Cytidine. CMP + H2O <=> Cytidine + Orthophosphate (R00511, EC 3.1.3.5). Catalysed by 5'/3'-nucleotidase: surE; 5'-nucleotidase / UDP-sugar diphosphatase: BSY240_3981.
- CMP <=> CDP. ATP + CMP <=> ADP + CDP (R00512, EC 2.7.4.25). Catalysed by CMP/dCMP kinase: cmk (BSY240_2711).
- Cytidine => Uridine. Cytidine + H2O <=> Uridine + Ammonia (R01878, EC 3.5.4.5). Catalysed by cytidine deaminase: cdd (BSY240_2621).
- dUMP => dUDP. ATP + dUMP <=> ADP + dUDP (R02098, EC 2.7.4.9). Catalysed by dTMP kinase: tmk.
- dUMP => Deoxyuridine. dUMP + H2O <=> Deoxyuridine + Orthophosphate (R02102, EC 3.1.3.5, 3.1.3.89). Catalysed by 5'/3'-nucleotidase: surE; 5'-nucleotidase: BSY240_1279; 5'-nucleotidase / UDP-sugar diphosphatase: BSY240_3981.
- Deoxyuridine => dUMP. ATP + Deoxyuridine <=> ADP + dUMP (R02099, EC 2.7.1.21). Catalysed by thymidine kinase: BSY240_240.
- dCMP => Deoxycytidine. dCMP + H2O <=> Deoxycytidine + Orthophosphate (R01664, EC 3.1.3.5, 3.1.3.89). Catalysed by 5'/3'-nucleotidase: surE; 5'-nucleotidase: BSY240_1279; 5'-nucleotidase / UDP-sugar diphosphatase: BSY240_3981.
- dCMP <=> dCDP. ATP + dCMP <=> ADP + dCDP (R01665, EC 2.7.4.25). Catalysed by CMP/dCMP kinase: cmk.
- Deoxycytidine => Deoxyuridine. Deoxycytidine + H2O <=> Deoxyuridine + Ammonia (R02485, EC 3.5.4.5). Catalysed by cytidine deaminase: cdd.
- dCTP => dUTP. dCTP + H2O <=> dUTP + Ammonia (R02325, EC 3.5.4.13). Catalysed by dCTP deaminase: BSY240_2335.
- dTMP => Thymidine. dTMP + H2O <=> Thymidine + Orthophosphate (R01569, EC 3.1.3.5, 3.1.3.89). Catalysed by 5'/3'-nucleotidase: surE; 5'-nucleotidase: BSY240_1279; 5'-nucleotidase / UDP-sugar diphosphatase: BSY240_3981.
- Thymidine => dTMP. ATP + Thymidine <=> ADP + dTMP (R01567, EC 2.7.1.21). Catalysed by thymidine kinase: BSY240_240.
- Thymidine <=> Thymine. Thymidine + Orthophosphate <=> Thymine + 2-Deoxy-D-ribose 1-phosphate (R01570, EC 2.4.2.4). Catalysed by thymidine phosphorylase: deoA (BSY240_2624).
- dTTP => dTMP. dTTP + H2O <=> dTMP + Diphosphate (R11323, EC 3.6.1.9, 3.6.1.-). Catalysed by nucleoside triphosphate diphosphatase: BSY240_669; nucleoside triphosphate pyrophosphatase: maf (BSY240_2288), BSY240_2867.
- Adenosine <=> Adenine. Adenosine + Orthophosphate <=> Adenine + alpha-D-Ribose 1-phosphate (R01561, EC 2.4.2.1). Catalysed by purine-nucleoside phosphorylase: BSY240_2622; purine-nucleoside/S-methyl-5'-thioadenosine phosphorylase / adenosine deaminase: BSY240_4376.
- Xanthine => Xanthosine 5'-phosphate. Xanthosine 5'-phosphate + Diphosphate <=> Xanthine + 5-Phospho-alpha-D-ribose 1-diphosphate (R02142, EC 2.4.2.22, 2.4.2.8). Catalysed by hypoxanthine phosphoribosyltransferase: hpt; xanthine phosphoribosyltransferase: BSY240_926.
- Xanthosine 5'-phosphate => Xanthosine. Xanthosine 5'-phosphate + H2O <=> Xanthosine + Orthophosphate (R02719, EC 3.1.3.5). Catalysed by 5'/3'-nucleotidase: surE; 5'-nucleotidase / UDP-sugar diphosphatase: BSY240_3981.
- Xanthosine <=> Xanthine. Xanthosine + Orthophosphate <=> Xanthine + alpha-D-Ribose 1-phosphate (R02297, EC 2.4.2.1). Catalysed by purine-nucleoside phosphorylase: BSY240_2622.
- ATP => AMP. ATP + H2O <=> AMP + Diphosphate (R00087, EC 3.6.1.9). Catalysed by nucleoside triphosphate diphosphatase: BSY240_669.
- GTP => GMP. GTP + H2O <=> GMP + Diphosphate (R00426, EC 3.6.1.9). Catalysed by nucleoside triphosphate diphosphatase: BSY240_669.
- UTP => UMP. UTP + H2O <=> UMP + Diphosphate (R00662, EC 3.6.1.9, 3.6.1.-). Catalysed by nucleoside triphosphate diphosphatase: BSY240_669; nucleoside triphosphate pyrophosphatase: maf, BSY240_2867.
- CTP => CMP. CTP + H2O <=> CMP + Diphosphate (R00515, EC 3.6.1.9, 3.6.1.-). Catalysed by nucleoside triphosphate diphosphatase: BSY240_669; nucleoside triphosphate pyrophosphatase: maf, BSY240_2867.
- XTP => Xanthosine 5'-phosphate. XTP + H2O <=> Xanthosine 5'-phosphate + Diphosphate (R02720, EC 3.6.1.66). Catalysed by XTP/dITP diphosphohydrolase: rdgB (BSY240_2443).
- dIDP <=> dITP. ATP + dIDP <=> ADP + dITP (R03530, EC 2.7.4.6). Catalysed by nucleoside-diphosphate kinase: BSY240_1210.
- dITP => 2'-Deoxyinosine 5'-phosphate. dITP + H2O <=> 2'-Deoxyinosine 5'-phosphate + Diphosphate (R03531, EC 3.6.1.66). Catalysed by XTP/dITP diphosphohydrolase: rdgB.
- 2'-Deoxyinosine 5'-phosphate => Deoxyinosine. 2'-Deoxyinosine 5'-phosphate + H2O <=> Deoxyinosine + Orthophosphate (R12958, EC 3.1.3.5, 3.1.3.89). Catalysed by 5'/3'-nucleotidase: surE; 5'-nucleotidase: BSY240_1279; 5'-nucleotidase / UDP-sugar diphosphatase: BSY240_3981.
- Deoxyinosine <=> Hypoxanthine. Deoxyinosine + Orthophosphate <=> Hypoxanthine + 2-Deoxy-D-ribose 1-phosphate (R02748, EC 2.4.2.1). Catalysed by purine-nucleoside phosphorylase: BSY240_2622.
- IDP <=> ITP. ATP + IDP <=> ADP + ITP (R00722, EC 2.7.4.6). Catalysed by nucleoside-diphosphate kinase: BSY240_1210.
- dAMP <=> dADP. ATP + dAMP <=> ADP + dADP (R01547, EC 2.7.4.3). Catalysed by adenylate kinase: BSY240_968.
- dAMP => Deoxyadenosine. dAMP + H2O <=> Deoxyadenosine + Orthophosphate (R02088, EC 3.1.3.5, 3.1.3.89). Catalysed by 5'/3'-nucleotidase: surE; 5'-nucleotidase: BSY240_1279; 5'-nucleotidase / UDP-sugar diphosphatase: BSY240_3981.
- Deoxyadenosine => Deoxyinosine. Deoxyadenosine + H2O <=> Deoxyinosine + Ammonia (R02556, EC 3.5.4.4). Catalysed by adenosine deaminase: add.
- Deoxyadenosine <=> Adenine. Deoxyadenosine + Orthophosphate <=> Adenine + 2-Deoxy-D-ribose 1-phosphate (R02557, EC 2.4.2.1). Catalysed by purine-nucleoside phosphorylase: BSY240_2622.

Name of this pathway: Nucleotide metabolism - Agrobacterium sp. RAC06
KEGG pathway agc01232
Class: Pathway map

## Modules complete in this genome
- Adenine ribonucleotide biosynthesis, IMP => ADP,ATP (M00049)
- Guanine ribonucleotide biosynthesis, IMP => GDP,GTP (M00050)
- Pyrimidine ribonucleotide biosynthesis, UMP => UDP/UTP,CDP/CTP (M00052)
- Guanine ribonucleotide degradation, GMP => Urate (M00959)
- Adenine ribonucleotide degradation, AMP => Urate (M00958)
